A KEGG organism pathway
Organism: Thioclava litoralis (Prokaryotes > Bacteria > Alphaproteobacteria > Thioclava)
Projected from a reference pathway through KEGG orthologs, so not all of it need apply to this organism.
Only part of this genome's gene assignments is listed here.

[Reaction sequence 1]
Step 1: UDP <=> dUDP. dUDP + Thioredoxin disulfide + H2O <=> Thioredoxin + UDP (R02018, EC 1.17.4.1). Catalysed by ribonucleoside-diphosphate reductase beta chain: nrdF (RPE78_14015).
Step 2: dUDP <=> dUTP. ATP + dUDP <=> ADP + dUTP (R02331, EC 2.7.4.6). Catalysed by nucleoside-diphosphate kinase: ndk (RPE78_11925).
Step 3: dUTP => dUMP. dUTP + H2O <=> dUMP + Diphosphate (R02100, EC 3.6.1.23). Catalysed by dUTP diphosphatase: dut (RPE78_08660).
Step 4: dUMP => dTMP. 5,10-Methylenetetrahydrofolate + dUMP + NADPH + H+ <=> Tetrahydrofolate + dTMP + NADP+ (R06613, EC 2.1.1.148). Catalysed by thymidylate synthase (FAD): thyX (RPE78_02615).
Step 5: dTMP => dTDP. ATP + dTMP <=> ADP + dTDP (R02094, EC 2.7.4.9). Catalysed by dTMP kinase: tmk (RPE78_01550).
Step 6: dTDP <=> dTTP. ATP + dTDP <=> ADP + dTTP (R02093, EC 2.7.4.6). Catalysed by nucleoside-diphosphate kinase: ndk.

[Reaction sequence 2]
Step 1: IMP => Xanthosine 5'-phosphate. IMP + NAD+ + H2O <=> Xanthosine 5'-phosphate + NADH + H+ (R01130, EC 1.1.1.205). Catalysed by IMP dehydrogenase: guaB (RPE78_11485).
Step 2: Xanthosine 5'-phosphate => GMP. ATP + Xanthosine 5'-phosphate + Ammonia <=> AMP + Diphosphate + GMP (R01230, EC 6.3.5.2). Catalysed by GMP synthase (glutamine-hydrolysing): guaA (RPE78_12045). Alternatively: ATP + Xanthosine 5'-phosphate + L-Glutamine + H2O <=> AMP + Diphosphate + GMP + L-Glutamate (R01231, EC 6.3.5.2). Catalysed by GMP synthase (glutamine-hydrolysing): guaA.
Step 3: GMP <=> GDP. ATP + GMP <=> ADP + GDP (R00332, EC 2.7.4.8). Catalysed by guanylate kinase: gmk (RPE78_12105).
Step 4: GDP <=> GTP. ATP + GDP <=> ADP + GTP (R00330, EC 2.7.4.6). Catalysed by nucleoside-diphosphate kinase: ndk.

[Reaction sequence 3 (genes listed for only part of it)]
Step 1: IMP => N6-(1,2-Dicarboxyethyl)-AMP. Reaction R01135.
Step 2: N6-(1,2-Dicarboxyethyl)-AMP => AMP. N6-(1,2-Dicarboxyethyl)-AMP <=> Fumarate + AMP (R01083, EC 4.3.2.2). Catalysed by adenylosuccinate lyase: purB (RPE78_00515).
Step 3: AMP <=> ADP. ATP + AMP <=> 2 ADP (R00127, EC 2.7.4.3). Catalysed by adenylate kinase: RPE78_03250.
Step 4: ADP <=> ATP. ATP + NDP <=> ADP + Nucleoside triphosphate (R00331, EC 2.7.4.6). Catalysed by nucleoside-diphosphate kinase: ndk.

[Reaction sequence 4]
Step 1: ADP => dADP. dADP + Thioredoxin disulfide + H2O <=> Thioredoxin + ADP (R02017, EC 1.17.4.1). Catalysed by ribonucleoside-diphosphate reductase beta chain: nrdF.
Step 2: dADP <=> dATP. ATP + dADP <=> ADP + dATP (R01137, EC 2.7.4.6). Catalysed by nucleoside-diphosphate kinase: ndk.
Step 3: New starting compound: GDP => dGDP. dGDP + Thioredoxin disulfide + H2O <=> GDP + Thioredoxin (R02019, EC 1.17.4.1). Catalysed by ribonucleoside-diphosphate reductase beta chain: nrdF.
Step 4: dGDP <=> dGTP. ATP + dGDP <=> ADP + dGTP (R01857, EC 2.7.4.6). Catalysed by nucleoside-diphosphate kinase: ndk.
Step 5: New starting compound: CDP => dCDP. dCDP + Thioredoxin disulfide + H2O <=> Thioredoxin + CDP (R02024, EC 1.17.4.1). Catalysed by ribonucleoside-diphosphate reductase beta chain: nrdF.
Step 6: dCDP <=> dCTP. ATP + dCDP <=> ADP + dCTP (R02326, EC 2.7.4.6). Catalysed by nucleoside-diphosphate kinase: ndk.
Step 7: New starting compound: UDP <=> dUDP. Reaction R02018 (nrdF), as in step 1 of reaction sequence 1.
Step 8: dUDP <=> dUTP. Reaction R02331 (ndk), as in step 2 of reaction sequence 1.

[Reaction sequence 5 (genes listed for only part of it)]
Step 1: AMP => IMP. Reaction R00181.
Step 2: IMP => Inosine. IMP + H2O <=> Inosine + Orthophosphate (R01126, EC 3.1.3.5). Catalysed by 5'/3'-nucleotidase: surE (RPE78_11020).
Step 3: From the substrate of step 1: AMP => Adenosine. AMP + H2O <=> Adenosine + Orthophosphate (R00183, EC 3.1.3.5). Catalysed by 5'/3'-nucleotidase: surE.
Step 4: Adenosine => Inosine. Adenosine + H2O <=> Inosine + Ammonia (R01560, EC 3.5.4.4). Catalysed by purine-nucleoside/S-methyl-5'-thioadenosine phosphorylase / adenosine deaminase: pgeF (RPE78_10075).
Step 5: Inosine <=> Hypoxanthine. Inosine + Orthophosphate <=> Hypoxanthine + alpha-D-Ribose 1-phosphate (R01863, EC 2.4.2.1). Catalysed by purine-nucleoside/S-methyl-5'-thioadenosine phosphorylase / adenosine deaminase: pgeF.
Step 6: Hypoxanthine => Xanthine. Hypoxanthine + NAD+ + H2O <=> Xanthine + NADH + H+ (R01768, EC 1.17.1.4). Catalysed by xanthine dehydrogenase large subunit: xdhB (RPE78_08465).
Step 7: Xanthine => Urate. Xanthine + NAD+ + H2O <=> Urate + NADH + H+ (R02103, EC 1.17.1.4). Catalysed by xanthine dehydrogenase large subunit: xdhB.

[Reaction sequence 6 (genes listed for only part of it)]
Step 1: UMP <=> UDP. ATP + UMP <=> ADP + UDP (R00158, EC 2.7.4.22). Catalysed by uridylate kinase: pyrH (RPE78_13175).
Step 2: UDP <=> UTP. ATP + UDP <=> ADP + UTP (R00156, EC 2.7.4.6). Catalysed by nucleoside-diphosphate kinase: ndk.
Step 3: UTP => CTP. Reaction R00571 or R00573.
Step 4: CTP <=> CDP. ATP + CDP <=> ADP + CTP (R00570, EC 2.7.4.6). Catalysed by nucleoside-diphosphate kinase: ndk.

[Reaction sequence 7]
Step 1: GMP => Guanosine. GMP + H2O <=> Guanosine + Orthophosphate (R01227, EC 3.1.3.5). Catalysed by 5'/3'-nucleotidase: surE.
Step 2: Guanosine <=> Guanine. Guanosine + Orthophosphate <=> Guanine + alpha-D-Ribose 1-phosphate (R02147, EC 2.4.2.1). Catalysed by purine-nucleoside/S-methyl-5'-thioadenosine phosphorylase / adenosine deaminase: pgeF.
Step 3: Guanine => Xanthine. Guanine + H2O <=> Xanthine + Ammonia (R01676, EC 3.5.4.3). Catalysed by guanine deaminase: guaD (RPE78_02250).
Step 4: Xanthine => Urate. Reaction R02103 (xdhB), as in step 7 of reaction sequence 5.

[Further reactions]
  Adenine => Hypoxanthine. Adenine + H2O <=> Hypoxanthine + Ammonia (R01244, EC 3.5.4.2). Catalysed by adenine deaminase: ade (RPE78_06520).
  Hypoxanthine => IMP. IMP + Diphosphate <=> Hypoxanthine + 5-Phospho-alpha-D-ribose 1-diphosphate (R01132, EC 2.4.2.8). Catalysed by hypoxanthine phosphoribosyltransferase: hpt (RPE78_12510).
  dGTP => Deoxyguanosine. dGTP + H2O <=> Deoxyguanosine + Triphosphate (R01856, EC 3.1.5.1). Catalysed by dGTPase: RPE78_01015.
  dGMP => Deoxyguanosine. dGMP + H2O <=> Deoxyguanosine + Orthophosphate (R01968, EC 3.1.3.5). Catalysed by 5'/3'-nucleotidase: surE.
  Guanine => GMP. GMP + Diphosphate <=> Guanine + 5-Phospho-alpha-D-ribose 1-diphosphate (R01229, EC 2.4.2.22, 2.4.2.8). Catalysed by hypoxanthine phosphoribosyltransferase: hpt; xanthine phosphoribosyltransferase: gpt (RPE78_11105).
  dGMP <=> dGDP. ATP + dGMP <=> ADP + dGDP (R02090, EC 2.7.4.8). Catalysed by guanylate kinase: gmk.
  Uracil => UMP. UMP + Diphosphate <=> Uracil + 5-Phospho-alpha-D-ribose 1-diphosphate (R00966, EC 2.4.2.9). Catalysed by uracil phosphoribosyltransferase: upp (RPE78_03720).
  UMP => Uridine. UMP + H2O <=> Uridine + Orthophosphate (R00963, EC 3.1.3.5). Catalysed by 5'/3'-nucleotidase: surE.
  CMP => Cytidine. CMP + H2O <=> Cytidine + Orthophosphate (R00511, EC 3.1.3.5). Catalysed by 5'/3'-nucleotidase: surE.
  dUMP => dUDP. ATP + dUMP <=> ADP + dUDP (R02098, EC 2.7.4.9). Catalysed by dTMP kinase: tmk.
  dUMP => Deoxyuridine. dUMP + H2O <=> Deoxyuridine + Orthophosphate (R02102, EC 3.1.3.5). Catalysed by 5'/3'-nucleotidase: surE.
  dCMP => Deoxycytidine. dCMP + H2O <=> Deoxycytidine + Orthophosphate (R01664, EC 3.1.3.5). Catalysed by 5'/3'-nucleotidase: surE.
  dTMP => Thymidine. dTMP + H2O <=> Thymidine + Orthophosphate (R01569, EC 3.1.3.5). Catalysed by 5'/3'-nucleotidase: surE.
  dTTP => dTMP. dTTP + H2O <=> dTMP + Diphosphate (R11323, EC 3.6.1.9, 3.6.1.-). Catalysed by nucleoside triphosphate diphosphatase: mazG (RPE78_12445); nucleoside triphosphate pyrophosphatase: RPE78_09045.
  Adenosine <=> Adenine. Adenosine + Orthophosphate <=> Adenine + alpha-D-Ribose 1-phosphate (R01561, EC 2.4.2.1). Catalysed by purine-nucleoside/S-methyl-5'-thioadenosine phosphorylase / adenosine deaminase: pgeF.
  Xanthine => Xanthosine 5'-phosphate. Xanthosine 5'-phosphate + Diphosphate <=> Xanthine + 5-Phospho-alpha-D-ribose 1-diphosphate (R02142, EC 2.4.2.22, 2.4.2.8). Catalysed by hypoxanthine phosphoribosyltransferase: hpt; xanthine phosphoribosyltransferase: gpt.
  Xanthosine 5'-phosphate => Xanthosine. Xanthosine 5'-phosphate + H2O <=> Xanthosine + Orthophosphate (R02719, EC 3.1.3.5). Catalysed by 5'/3'-nucleotidase: surE.
  ATP => AMP. ATP + H2O <=> AMP + Diphosphate (R00087, EC 3.6.1.9). Catalysed by nucleoside triphosphate diphosphatase: mazG.
  GTP => GMP. GTP + H2O <=> GMP + Diphosphate (R00426, EC 3.6.1.9). Catalysed by nucleoside triphosphate diphosphatase: mazG.
  UTP => UMP. UTP + H2O <=> UMP + Diphosphate (R00662, EC 3.6.1.9, 3.6.1.-). Catalysed by nucleoside triphosphate diphosphatase: mazG; nucleoside triphosphate pyrophosphatase: RPE78_09045.
  CTP => CMP. CTP + H2O <=> CMP + Diphosphate (R00515, EC 3.6.1.9, 3.6.1.-). Catalysed by nucleoside triphosphate diphosphatase: mazG; nucleoside triphosphate pyrophosphatase: RPE78_09045.
  XTP => Xanthosine 5'-phosphate. XTP + H2O <=> Xanthosine 5'-phosphate + Diphosphate (R02720, EC 3.6.1.66). Catalysed by XTP/dITP diphosphohydrolase: rdgB (RPE78_06030).
  dIDP <=> dITP. ATP + dIDP <=> ADP + dITP (R03530, EC 2.7.4.6). Catalysed by nucleoside-diphosphate kinase: ndk.
  dITP => 2'-Deoxyinosine 5'-phosphate. dITP + H2O <=> 2'-Deoxyinosine 5'-phosphate + Diphosphate (R03531, EC 3.6.1.66). Catalysed by XTP/dITP diphosphohydrolase: rdgB.
  2'-Deoxyinosine 5'-phosphate => Deoxyinosine. 2'-Deoxyinosine 5'-phosphate + H2O <=> Deoxyinosine + Orthophosphate (R12958, EC 3.1.3.5). Catalysed by 5'/3'-nucleotidase: surE.
  IDP <=> ITP. ATP + IDP <=> ADP + ITP (R00722, EC 2.7.4.6). Catalysed by nucleoside-diphosphate kinase: ndk.
  dAMP <=> dADP. ATP + dAMP <=> ADP + dADP (R01547, EC 2.7.4.3). Catalysed by adenylate kinase: RPE78_03250.
  dAMP => Deoxyadenosine. dAMP + H2O <=> Deoxyadenosine + Orthophosphate (R02088, EC 3.1.3.5). Catalysed by 5'/3'-nucleotidase: surE.

The pathway described above: Nucleotide metabolism - Thioclava litoralis
KEGG pathway tlb01232
Class: Pathway map

[Modules complete in this genome]
  Adenine ribonucleotide biosynthesis, IMP => ADP,ATP (M00049)
  Guanine ribonucleotide biosynthesis, IMP => GDP,GTP (M00050)
  Pyrimidine deoxyribonucleotide biosynthesis, UDP => dTTP (M00938)
